One subsystem of Lactobacillus reuteri strain KLR3003 (Tjmoutinho/Lactobacillus), a genome-scale metabolic model of Limosilactobacillus reuteri: 43 reactions and 37 genes.
The model file names no subsystems; reactions are grouped by the subsystem or pathway that their identifiers have in BiGG, VMH, KEGG or MetaCyc, so a group may be only a fragment of its pathway.

reaction | equation | compartment | EC | gene rule | PMID
ATP:CMP phosphotransferase | ATP + CMP + H+ <=> ADP + CDP | cytosol | 2.7.4.14, 2.7.4.25 | 1598_._300_._peg_._163 | -
2'-Deoxycytidine diphosphate:oxidized-thioredoxin 2'-oxidoreductase | CDP + trdrd => H2O + dCDP + trdox | cytosol | 1.17.4.1 | 1598_._300_._peg_._326 and 1598_._300_._peg_._362 and 1598_._300_._peg_._363 | -
ATP:dCDP phosphotransferase | ATP + dCDP <=> ADP + dCTP | cytosol | 2.7.4.6 | 1598_._300_._peg_._1876 | -
ATP:dCMP phosphotransferase | ATP + H+ + dCMP <=> ADP + dCDP | cytosol | 2.7.4.14, 2.7.4.25 | 1598_._300_._peg_._163 | -
NADPH:oxidized-thioredoxin oxidoreductase | NADPH + H+ + trdox <=> NADP + trdrd | cytosol | 1.6.4.5, 1.8.1.9 | 1598_._300_._peg_._107 or 1598_._300_._peg_._1277 | -
2'-Deoxyuridine 5'-triphosphate:oxydized-thioredoxin 2'-oxidoreductase | CTP + trdrd => H2O + dCTP + trdox | cytosol | 1.17.4.2 | 1598_._300_._peg_._1152 | -
2'-Deoxyuridine 5'-triphosphate:oxydized-thioredoxin 2'-oxidoreductase | UTP + trdrd => H2O + dUTP + trdox | cytosol | 1.17.4.2 | 1598_._300_._peg_._1152 | -
ATP:dUDP phosphotransferase | ATP + dUDP <=> ADP + dUTP | cytosol | 2.7.4.6 | 1598_._300_._peg_._1876 | -
dUTP nucleotidohydrolase | H2O + dUTP => PPi + 2 H+ + dUMP | cytosol | 3.6.1.19, 3.6.1.23 | 1598_._300_._peg_._50 | -
ATP:deoxyuridine 5'-phosphotransferase | ATP + Deoxyuridine <=> ADP + H+ + dUMP | cytosol | 2.7.1.21 | 1598_._300_._peg_._1018 | -
ATP:dUMP phosphotransferase | ATP + H+ + dUMP <=> ADP + dUDP | cytosol | 2.7.4.4, 2.7.4.9 | 1598_._300_._peg_._1295 or 1598_._300_._peg_._1940 | -
5,10-Methylenetetrahydrofolate:dUMP C-methyltransferase | 5-10-Methylenetetrahydrofolate + dUMP => dTMP + Dihydrofolate | cytosol | 2.1.1.45 | 1598_._300_._peg_._156 | -
ATP:thymidine 5'-phosphotransferase | ATP + Thymidine <=> ADP + H+ + dTMP | cytosol | 2.7.1.21 | 1598_._300_._peg_._1018 | -
ATP:dTMP phosphotransferase | ATP + H+ + dTMP <=> ADP + dTDP | cytosol | 2.7.4.12, 2.7.4.13, 2.7.4.9 | 1598_._300_._peg_._370 | -
ATP:dTDP phosphotransferase | ATP + dTDP <=> ADP + TTP | cytosol | 2.7.4.6 | 1598_._300_._peg_._1876 | -
2'-Deoxyuridine 5'-diphosphate:oxidized-thioredoxin 2'-oxidoreductase | UDP + trdrd => H2O + dUDP + trdox | cytosol | 1.17.4.1 | 1598_._300_._peg_._326 and 1598_._300_._peg_._362 and 1598_._300_._peg_._363 | -
ATP:CDP phosphotransferase | ATP + CDP <=> ADP + CTP | cytosol | 2.7.4.6 | 1598_._300_._peg_._1876 | -
UTP:ammonia ligase(ADP-forming) | ATP + NH3 + UTP <=> ADP + Phosphate + CTP + 2 H+ | cytosol | 6.3.4.2 | 1598_._300_._peg_._1849 or (1598_._300_._peg_._1357 or 1598_._300_._peg_._1358) | -
dCMP aminohydrolase | H2O + H+ + dCMP => NH3 + dUMP | cytosol | 3.5.4.12 | 1598_._300_._peg_._516 | -
Orotidine-5'-phosphate:diphosphate phospho-alpha-D-ribosyl-transferase | PRPP + Orotate => PPi + H+ + Orotidylic acid | cytosol | 2.4.2.10 | 1598_._300_._peg_._1687 or 1598_._300_._peg_._812 | -
orotidine-5'-phosphate carboxy-lyase (UMP-forming) | H+ + Orotidylic acid => CO2 + UMP | cytosol | 4.1.1.23 | 1598_._300_._peg_._1688 | -
GTP:uridine 5'-phosphotransferase | GTP + Uridine <=> GDP + H+ + UMP | cytosol | 2.7.1.48 | 1598_._300_._peg_._1452 | -
ATP:UMP phosphotransferase | ATP + H+ + UMP <=> ADP + UDP | cytosol | 2.7.4.14, 2.7.4.22, 2.7.4.4 | 1598_._300_._peg_._1179 or (1598_._300_._peg_._1295 or 1598_._300_._peg_._1940) | -
ATP:uridine 5'-phosphotransferase | ATP + Uridine <=> ADP + H+ + UMP | cytosol | 2.7.1.48 | 1598_._300_._peg_._1452 | -
ITP:uridine 5'-phosphotransferase | ITP + Uridine <=> H+ + IDP + UMP | cytosol | 2.7.1.48 | 1598_._300_._peg_._1452 | -
ITP:cytidine 5'-phosphotransferase | ITP + Cytidine <=> CMP + H+ + IDP | cytosol | 2.7.1.48 | 1598_._300_._peg_._163 | -
(S)-Dihydroorotate amidohydrolase | H2O + S-Dihydroorotate <=> H+ + N-Carbamoyl-L-aspartate | cytosol | 3.5.2.3 | 1598_._300_._peg_._1690 | -
GTP:cytidine 5'-phosphotransferase | GTP + Cytidine <=> GDP + CMP + H+ | cytosol | 2.7.1.-, 2.7.1.48 | 1598_._300_._peg_._1452 | -
5-Methylcytosine aminohydrolase | H2O + H+ + 5-Methylcytosine => NH3 + Thymine | cytosol | 3.5.4.1 | 1598_._300_._peg_._638 | -
hydrogen-carbonate:L-glutamine amido-ligase (ADP-forming, carbamate-phosphorylating) | H2O + 2 ATP + L-Glutamine + H2CO3 => 2 ADP + Phosphate + L-Glutamate + 2 H+ + Carbamoylphosphate | cytosol | 6.3.5.5 | (1598_._300_._peg_._222 or 1598_._300_._peg_._887) and (1598_._300_._peg_._223 or 1598_._300_._peg_._888) | -
Carbamoyl-phosphate:L-aspartate carbamoyltransferase | L-Aspartate + Carbamoylphosphate => Phosphate + H+ + N-Carbamoyl-L-aspartate | cytosol | 2.1.3.2 | 1598_._300_._peg_._1691 | -
ATP:cytidine 5'-phosphotransferase | ATP + Cytidine <=> ADP + CMP + H+ | cytosol | 2.7.1.-, 2.7.1.213, 2.7.1.48 | 1598_._300_._peg_._1452 | -
Deoxycytidine aminohydrolase | H2O + H+ + Deoxycytidine => NH3 + Deoxyuridine | cytosol | 3.5.4.14, 3.5.4.5 | 1598_._300_._peg_._1932 | -
deoxyuridine:orthophosphate 2-deoxy-D-ribosyltransferase | Phosphate + Deoxyuridine <=> Uracil + deoxyribose-1-phosphate | cytosol | 2.4.2.1, 2.4.2.23, 2.4.2.3 | 1598_._300_._peg_._711 or 1598_._300_._peg_._712 | -
uracil hydro-lyase (adding D-ribose 5-phosphate;pseudouridine-5'-phosphate-forming) | Uracil + ribose-5-phosphate => H2O + Pseudouridine 5'-phosphate | cytosol | 3.2.-.-, 4.2.1.70 | 1598_._300_._peg_._168 and 1598_._300_._peg_._889 | -
UMP:diphosphate phospho-alpha-D-ribosyltransferase | Uracil + PRPP => PPi + H+ + UMP | cytosol | 2.4.2.9 | 1598_._300_._peg_._1023 and 1598_._300_._peg_._211 | -
Uridine:phosphate alpha-D-ribosyltransferase | Phosphate + Uridine <=> Uracil + Ribose 1-phosphate | cytosol | 2.4.2.2, 2.4.2.3 | 1598_._300_._peg_._712 | -
Cytidine:orthophosphate alpha-D-ribosyltransferase | Phosphate + Cytidine <=> Cytosine + Ribose 1-phosphate | cytosol | 2.4.2.2 | 1598_._300_._peg_._712 | -
Cytosine aminohydrolase | H2O + H+ + Cytosine => NH3 + Uracil | cytosol | 3.5.4.1 | 1598_._300_._peg_._638 | -
Cytidine aminohydrolase | H2O + H+ + Cytidine => NH3 + Uridine | cytosol | 3.5.4.5 | 1598_._300_._peg_._1932 | -
ATP:UDP phosphotransferase | ATP + UDP <=> ADP + UTP | cytosol | 2.7.4.6 | 1598_._300_._peg_._1876 | -
UTP:L-glutamine amido-ligase (ADP-forming) | H2O + ATP + L-Glutamine + UTP => ADP + Phosphate + L-Glutamate + CTP + 2 H+ | cytosol | 6.3.4.2 | 1598_._300_._peg_._1849 or (1598_._300_._peg_._1357 or 1598_._300_._peg_._1358) | -
UTP:cytidine 5'-phosphotransferase | UTP + Cytidine <=> UDP + CMP + H+ | cytosol | 2.7.1.48 | 1598_._300_._peg_._1452 | -

Genes: 1598_._300_._peg_._163, 1598_._300_._peg_._1876, 1598_._300_._peg_._1152, 1598_._300_._peg_._1688, 1598_._300_._peg_._638, 1598_._300_._peg_._516, 1598_._300_._peg_._1687, 1598_._300_._peg_._812, 1598_._300_._peg_._1690, 1598_._300_._peg_._1452, 1598_._300_._peg_._1018, 1598_._300_._peg_._168, 1598_._300_._peg_._889, 1598_._300_._peg_._1023, 1598_._300_._peg_._211, 1598_._300_._peg_._1849, 1598_._300_._peg_._1357, 1598_._300_._peg_._1358, 1598_._300_._peg_._1691, 1598_._300_._peg_._222, 1598_._300_._peg_._887, 1598_._300_._peg_._223, 1598_._300_._peg_._888, 1598_._300_._peg_._712, 1598_._300_._peg_._1295, 1598_._300_._peg_._1940, 1598_._300_._peg_._1932, 1598_._300_._peg_._326, 1598_._300_._peg_._362, 1598_._300_._peg_._363, 1598_._300_._peg_._1179, 1598_._300_._peg_._711, 1598_._300_._peg_._50, 1598_._300_._peg_._370, 1598_._300_._peg_._107, 1598_._300_._peg_._1277, 1598_._300_._peg_._156

Subsystem: Pyrimidine metabolism